target_model_Cluster22_t1pks (kaist-sbml/gem): Sphingolipid metabolism
Organism: an organism or community that the file does not name
5 reactions and 5 genes.

1. 3-sn-phosphatidate phosphohydrolase
   sphingosine 1-phosphate + H2O ⇌ Phosphate + sphingosine(1+)  (cytoplasm)
   Genes: XNR_RS10235 or XNR_RS02100

2. 3-sn-phosphatidate phosphohydrolase
   H2O + (2S,3R)-2-azaniumyl-3-hydroxyoctadecyl phosphate ⇌ sphinganine + Phosphate  (cytoplasm)
   Genes: XNR_RS10235 or XNR_RS02100

3. 3-sn-phosphatidate phosphohydrolase
   H2O + N-acylsphingosine 1-phosphate ⇌ Ceramide + Phosphate  (cytoplasm)
   Genes: XNR_RS10235 or XNR_RS02100

4. beta-D-Galactosyl-1,4-beta-D-glucosylceramide galactohydrolase
   H2O + lactosyl-N-acylsphingosine ⇌ D-Galactose + beta-D-glucosyl-(1<->1)-ceramide  (cytoplasm)
   Genes: XNR_RS02555 or XNR_RS08350

5. Digalactosylceramide galactohydrolase
   D-galactosyl-N-acylsphingosine + D-Galactose ⇌ digalactosylceramide + H2O  (cytoplasm)
   Genes: XNR_RS13925

Genes: XNR_RS10235, XNR_RS02100, XNR_RS13925, XNR_RS02555, XNR_RS08350